Cardiolipin Biosynthesis CL(8:0/a-17:0/i-22:0/i-22:0) (SMP0418591)

Organism: Mus musculus
Category: Metabolite Pathway / Metabolic

Description
Cardiolipin (CL) is an important component of the inner mitochondrial membrane where it constitutes about 20% of the total lipid composition. It is essential for the optimal function of numerous enzymes that are involved in mitochondrial energy metabolism (Wikipedia). Cardiolipin biosynthesis occurs mainly in the mitochondria, but there also exists an alternative synthesis route for CDP-diacylglycerol that takes place in the endoplasmic reticulum. This second route may supplement this pathway. All membrane-localized enzymes are coloured dark green in the image. First, dihydroxyacetone phosphate (or glycerone phosphate) from glycolysis is used by the cytosolic enzyme glycerol-3-phosphate dehydrogenase [NAD(+)] to synthesize sn-glycerol 3-phosphate. Second, the mitochondrial outer membrane enzyme glycerol-3-phosphate acyltransferase esterifies an acyl-group to the sn-1 position of sn-glycerol 3-phosphate to form 1-acyl-sn-glycerol 3-phosphate (lysophosphatidic acid or LPA). Third, the enzyme 1-acyl-sn-glycerol-3-phosphate acyltransferase converts LPA into phosphatidic acid (PA or 1,2-diacyl-sn-glycerol 3-phosphate) by esterifying an acyl-group to the sn-2 position of the glycerol backbone. PA is then transferred to the inner mitochondrial membrane to continue cardiolipin synthesis. Fourth, magnesium-dependent phosphatidate cytidylyltransferase catalyzes the conversion of PA into CDP-diacylglycerol. Fifth, CDP-diacylglycerol--glycerol-3-phosphate 3-phosphatidyltransferase synthesizes phosphatidylglycerophosphate (PGP). Sixth, phosphatidylglycerophosphatase and protein-tyrosine phosphatase dephosphorylates PGP to form phosphatidylglycerol (PG). Last, cardiolipin synthase catalyzes the synthesis of cardiolipin by transferring a phosphatidyl group from a second CDP-diacylglycerol to PG. It requires a divalent metal cation cofactor.

Reactions among these elements
1. Dihydroxyacetone phosphate + NADH => Glycerol 3-phosphate + NAD; enzyme: Glycerol-3-phosphate dehydrogenase [NAD(+)], cytoplasmic (Gpd1)
2. Octanoyl-CoA + Glycerol 3-phosphate => Coenzyme A + LysoPA(8:0/0:0); enzyme: Glycerol-3-phosphate acyltransferase (Gpam)
3. LysoPA(8:0/0:0) + Anteisoheptadecanoyl-CoA => Coenzyme A + PA(8:0/a-17:0); enzyme: 1-Acyl-sn-glycerol-3-phosphate acyltransferase epsilon

Proteins
Glycerol-3-phosphate dehydrogenase [NAD(+)], cytoplasmic (Gpd1, P13707); Glycerol-3-phosphate dehydrogenase [NAD(+)], cytoplasmic (Gpd1, Q5DTS5); 1-Acyl-sn-glycerol-3-phosphate acyltransferase epsilon (Agpat5, Q9D1E8); 1-acyl-sn-glycerol-3-phosphate acyltransferase epsilon (Agpat5, Q8CGN6); Phosphatidate cytidylyltransferase 2 (Cds2, Q99L43); Phosphatidate cytidylyltransferase 2 (Cds2, Q6NSU1); CDP-diacylglycerol--glycerol-3-phosphate 3-phosphatidyltransferase, mitochondrial (Pgs1, Q8BHF7); CDP-diacylglycerol--glycerol-3-phosphate 3-phosphatidyltransferase, mitochondrial (Pgs1, Q8R4R7); Phosphatidylglycerophosphatase and protein-tyrosine phosphatase 1 (Ptpmt1, Q66GT5); Phosphatidylglycerophosphatase and protein-tyrosine phosphatase 1 (Ptpmt1, Q9D622); Glycerol-3-phosphate acyltransferase; Cardiolipin synthase

Genes in the diagram
Gpam, Crls1

Metabolites
Anteisoheptadecanoyl-CoA; CDP-DG(i-22:0/i-22:0); Coenzyme A; Cytidine monophosphate; Cytidine triphosphate; Dihydroxyacetone phosphate; Glycerol 3-phosphate; Hydrogen Ion; LysoPA(8:0/0:0); NAD; NADH; Octanoyl-CoA; PA(8:0/a-17:0); PG(16:0/16:0); Phosphate; Pyrophosphate; Water

References
PMID 3027100, PMID 3755721, PMID 3015943, PMID 1721057, PMID 16682971, PMID 16141072